Terpenoid backbone biosynthesis in Streptococcus pneumoniae GA40183
Subsystem of AGORA2 Streptococcus pneumoniae GA40183, a genome-scale metabolic model of Streptococcus pneumoniae GA40183, version 2.01. It holds 9 reactions and 1 gene.

- Glyceraldehyde 3-phosphate + H+ + Pyruvate -> CO2 + 1-deoxy-D-xylulose 5-phosphate in the cytosol. 1-deoxy-D-xylulose 5-phosphate synthase (EC 4.1.3.37), no gene assigned. MetaNetX MNXR55306.
- 1-deoxy-D-xylulose 5-phosphate + H+ + NADPH -> 2-C-methyl-D-erythritol 4-phosphate + NADP+ in the cytosol. 1-deoxy-D-xylulose reductoisomerase (EC 1.1.1.267), no gene assigned.
- 2-C-methyl-D-erythritol 4-phosphate + CTP + H+ -> 4-(cytidine 5-diphospho)-2-C-methyl-D-erythritol + Diphosphate in the cytosol. 2-C-methyl-D-erythritol 4-phosphate cytidylyltransferase (EC 2.7.7.60), encoded by CN55_RS11410. MetaNetX MNXR69431.
- 4-(cytidine 5-diphospho)-2-C-methyl-D-erythritol + ATP -> 2-phospho-4-(cytidine 5-diphospho)-2-C-methyl-D-erythritol + ADP + H+ in the cytosol. 4-(cytidine 5-diphospho)-2-C-methyl-D-erythritol kinase (EC 2.7.1.148), no gene assigned. MetaNetX MNXR1102.
- 2-phospho-4-(cytidine 5-diphospho)-2-C-methyl-D-erythritol -> 2-C-methyl-D-erythritol 2,4-cyclodiphosphate + CMP in the cytosol. 2-C-methyl-D-erythritol 2,4-cyclodiphosphate synthase (EC 4.6.1.12), no gene assigned. MetaNetX MNXR3474.
- 2-C-methyl-D-erythritol 2,4-cyclodiphosphate + NADH -> 1-hydroxy-2-methyl-2-(E)-butenyl 4-diphosphate + H2O + NAD+ in the cytosol. 2C-methyl-D-erythritol 2,4 cyclodiphosphate dehydratase (EC 1.17.7.1), no gene assigned. MetaNetX MNXR55700.
- 1-hydroxy-2-methyl-2-(E)-butenyl 4-diphosphate + H+ + NADH -> Dimethylallyl diphosphate + H2O + NAD+ in the cytosol. 1-hydroxy-2-methyl-2-(E)-butenyl 4-diphosphate reductase (dmpp) (EC 1.17.1.2), no gene assigned. MetaNetX MNXR68731.
- Farnesyl diphosphate + 4 Isopentenyl diphosphate -> all-trans-Heptaprenyl diphosphate + 4 Diphosphate in the cytosol. prenyl transferase (EC 2.5.1.30), no gene assigned.
- all-trans-Heptaprenyl diphosphate + Isopentenyl diphosphate -> all-trans-Octaprenyl diphosphate + Diphosphate in the cytosol. all-trans-Heptaprenyltransferase (EC 2.5.1.90), no gene assigned. MetaNetX MNXR74518.